Lipopolysaccharide biosynthesis - Candidatus Palibaumannia cicadellinicola BGSS
KEGG pathway bcib00540
Organism: Candidatus Palibaumannia cicadellinicola BGSS (Prokaryotes > Bacteria > other Gammaproteobacteria > Palibaumannia)
Projected from a reference pathway through KEGG orthologs, so not all of it need apply to this organism.
Class: Metabolism > Glycan biosynthesis and metabolism

Lipopolysaccharide (LPS) is the major component of the outer membrane of Gram-negative bacteria consisting of three domains: a hydrophobic anchor called lipid A, a non-repeating core oligosaccharide (OS) and a repetitive glycan polymer called O-antigen or O-polysaccharide (O-PS). The enzymes for the biosynthesis of lipid A are well conserved among Gram-negative bacterial species. The core OS connecting lipid A with O-antigen is divided into inner and outer parts. Five core types, K-12 and R1-R4, are identified in Escherichia coli, with the common inner part composed of Kdo (ketodeoxyoctulosonic acid) and Hep (heptose) residues and the outer part made of various sugar residues. O-antigen is the most variable part used for serotyping of pathogenic Escherichia coli, where about 170 types are known. All three domains are involved in toxicity, pathogenicity, antimicrobial resistance and other activities.

Reactions:
* UDP-3-O-(3-hydroxytetradecanoyl)-N-acetylglucosamine => UDP-3-O-(3-hydroxytetradecanoyl)-D-glucosamine. UDP-3-O-(3-hydroxytetradecanoyl)-N-acetylglucosamine + H2O <=> UDP-3-O-(3-hydroxytetradecanoyl)-D-glucosamine + Acetate (R04587, EC 3.5.1.108). Catalysed by UDP-3-O-[3-hydroxymyristoyl] N-acetylglucosamine deacetylase: IM45_1131.
* UDP-3-O-(3-hydroxytetradecanoyl)-D-glucosamine => UDP-2,3-bis(3-hydroxytetradecanoyl)glucosamine. UDP-3-O-(3-hydroxytetradecanoyl)-D-glucosamine + (3R)-3-Hydroxytetradecanoyl-[acyl-carrier protein] <=> UDP-2,3-bis(3-hydroxytetradecanoyl)glucosamine + Acyl-carrier protein (R04550, EC 2.3.1.191). Catalysed by UDP-3-O-[3-hydroxymyristoyl] glucosamine N-acyltransferase: IM45_1185.
* UDP-2,3-bis(3-hydroxytetradecanoyl)glucosamine => Lipid X. UDP-2,3-bis(3-hydroxytetradecanoyl)glucosamine + H2O <=> UMP + Lipid X (R04549, EC 3.6.1.54). Catalysed by UDP-2,3-diacylglucosamine hydrolase: IM45_284.

Compounds on the reference map, across all species:
UDP-N-acetyl-alpha-D-glucosamine; Acyl-carrier protein; 3-Deoxy-D-manno-octulosonate; Octadecanoyl-[acyl-carrier protein]; CMP-3-deoxy-D-manno-octulosonate; UDP-2,3-bis(3-hydroxytetradecanoyl)glucosamine; UDP-3-O-(3-hydroxytetradecanoyl)-N-acetylglucosamine; Lipid X; 2,3,2'3'-Tetrakis(3-hydroxytetradecanoyl)-D-glucosaminyl-1,6-beta-D-glucosamine 1,4'-bisphosphate; Lipid A disaccharide; Dodecanoyl-[acyl-carrier protein]; Tetradecanoyl-[acp]; UDP-3-O-(3-hydroxytetradecanoyl)-D-glucosamine; 3-Deoxy-D-manno-octulosonyl-lipid IV(A); KDO2-lipid IVA; KDO2-lipid A; Lauroyl-KDO2-lipid IV(A); ADP-L-glycero-beta-D-manno-heptose; Undecaprenyl phosphate alpha-L-Ara4N; 4-O-Phospho-alpha-Kdo-(2->6)-lipid IVA; Lipid IIA; alpha-Kdo-(2->4)-alpha-Kdo-(2->6)-[4-P-L-Ara4N]-lipid A; (9Z)-Hexadec-9-enoyl-KDO2-lipid IV(A); KDO2-lipid A 1-diphosphate; PEtN-KDO2-lipid A; KDO2-lipid A 1-(2-aminoethyl diphosphate); KDO2-lipid A 1,4'-bis(2-aminoethyl diphosphate); Lipid IVB; Deacyl-lipid IVB; Deacyl-lipid IVA; H. pylori KDO2-lipid A; Palmitoleoyl-myristoyl-KDO2-lipid A; 3'-O-Deacylated KDO2-lipid A; C16-KDO2-lipid A; 1-Dephospho-KDO2-lipid A; 1-PEtN-KDO2-lipid A; 1-PEtN-KDO-lipid A; 4'-Dephosphorylated 1-PEtN-KDO-lipid A; H. pylori KDO-lipid A; Stearoyl-KDO2-lipid IVA; Lipid IIB; (S)-2-Hydroxymyristate-modified lipid A; H. pylori KDO2-lipid IVA

Related pathways:
* Amino sugar and nucleotide sugar metabolism; Biosynthesis of various nucleotide sugars
